# Cardiolipin Biosynthesis CL(i-12:0/15:0/a-15:0/21:0) (SMP0232455)

Organism: Homo sapiens
Category: Metabolite Pathway / Metabolic

## Description
Cardiolipin (CL) is an important component of the inner mitochondrial membrane where it constitutes about 20% of the total lipid composition. It is essential for the optimal function of numerous enzymes that are involved in mitochondrial energy metabolism (Wikipedia). Cardiolipin biosynthesis occurs mainly in the mitochondria, but there also exists an alternative synthesis route for CDP-diacylglycerol that takes place in the endoplasmic reticulum. This second route may supplement this pathway. All membrane-localized enzymes are coloured dark green in the image. First, dihydroxyacetone phosphate (or glycerone phosphate) from glycolysis is used by the cytosolic enzyme glycerol-3-phosphate dehydrogenase [NAD(+)] to synthesize sn-glycerol 3-phosphate. Second, the mitochondrial outer membrane enzyme glycerol-3-phosphate acyltransferase esterifies an acyl-group to the sn-1 position of sn-glycerol 3-phosphate to form 1-acyl-sn-glycerol 3-phosphate (lysophosphatidic acid or LPA). Third, the enzyme 1-acyl-sn-glycerol-3-phosphate acyltransferase converts LPA into phosphatidic acid (PA or 1,2-diacyl-sn-glycerol 3-phosphate) by esterifying an acyl-group to the sn-2 position of the glycerol backbone. PA is then transferred to the inner mitochondrial membrane to continue cardiolipin synthesis. Fourth, magnesium-dependent phosphatidate cytidylyltransferase catalyzes the conversion of PA into CDP-diacylglycerol. Fifth, CDP-diacylglycerol--glycerol-3-phosphate 3-phosphatidyltransferase synthesizes phosphatidylglycerophosphate (PGP). Sixth, phosphatidylglycerophosphatase and protein-tyrosine phosphatase dephosphorylates PGP to form phosphatidylglycerol (PG). Last, cardiolipin synthase catalyzes the synthesis of cardiolipin by transferring a phosphatidyl group from a second CDP-diacylglycerol to PG. It requires a divalent metal cation cofactor.

## Proteins
Glycerol-3-phosphate dehydrogenase [NAD(+)], cytoplasmic (GPD1, P21695); 1-Acyl-sn-glycerol-3-phosphate acyltransferase epsilon (AGPAT5, Q9NUQ2); Phosphatidate cytidylyltransferase 2 (CDS2, O95674); CDP-diacylglycerol--glycerol-3-phosphate 3-phosphatidyltransferase, mitochondrial (PGS1, Q32NB8); Phosphatidylglycerophosphatase and protein-tyrosine phosphatase 1 (PTPMT1, Q8WUK0); Cardiolipin synthase (CRLS1, Q9UJA2); Glycerol-3-phosphate acyltransferase

## Genes in the diagram
GPAM

## Metabolites
Coenzyme A; Cytidine monophosphate; Cytidine triphosphate; Dihydroxyacetone phosphate; Glycerol 3-phosphate; Hydrogen Ion; Isododecanoyl-CoA; LysoPA(i-12:0/0:0); NAD; NADH; Pentadecanoyl-CoA; PG(16:0/16:0); Phosphate; Pyrophosphate; Water

## Reactions among these elements
1. Dihydroxyacetone phosphate + NADH => Glycerol 3-phosphate + NAD; enzyme: Glycerol-3-phosphate dehydrogenase [NAD(+)], cytoplasmic (GPD1)
2. Isododecanoyl-CoA + Glycerol 3-phosphate => Coenzyme A + LysoPA(i-12:0/0:0); enzyme: Glycerol-3-phosphate acyltransferase (GPAM)

## References
PMID 16678169, PMID 21173190, PMID 22409430, PMID 16460752, PMID 24549054, PMID 7772607, PMID 14702039, PMID 17974005